L.1528 (cdanielmachado/yeast_36_strains): Histidine metabolism
Organism: Saccharomyces cerevisiae S288C
12 reactions and 14 genes.
The model file names no subsystems; reactions are grouped by the subsystem or pathway that their identifiers have in BiGG, VMH, KEGG or MetaCyc, so a group may be only a fragment of its pathway.

1. Allantoate amidinohydrolase  reversible (ALLTAHr), EC 3.5.3.4
   Allantoate + H2O <=> (-)-Ureidoglycolate + Urea  (cytosol)
   Genes: DAL2 [YIR029W]

2. Phosphoribosylpyrophosphate synthetase (PRPPS), EC 2.7.6.1
   ATP + Alpha-D-Ribose 5-phosphate <=> AMP + H+ + 5-Phospho-alpha-D-ribose 1-diphosphate  (cytosol)
   Genes: PRS3 [YHL011C] or PRS5 [YOL061W] or PRS2 [YER099C] or PRS4 [YBL068W] or PRS1 [YKL181W]

3. ATP phosphoribosyltransferase (ATPPRT), EC 2.4.2.17
   ATP + 5-Phospho-alpha-D-ribose 1-diphosphate => Diphosphate + 1-(5-Phosphoribosyl)-ATP  (cytosol)
   Genes: HIS1 [YER055C]

4. Phosphoribosyl-ATP pyrophosphatase (PRATPP), EC 3.6.1.31
   H2O + 1-(5-Phosphoribosyl)-ATP => H+ + Diphosphate + 1-(5-Phosphoribosyl)-AMP  (cytosol)
   Genes: HIS4 [YCL030C]

5. Phosphoribosyl-AMP cyclohydrolase (PRAMPC), EC 3.5.4.19
   H2O + 1-(5-Phosphoribosyl)-AMP => 1-(5-Phosphoribosyl)-5-[(5-phosphoribosylamino)methylideneamino]imidazole-4-carboxamide  (cytosol)
   Genes: HIS4 [YCL030C]

6. 1-(5-phosphoribosyl)-5-[(5-phosphoribosylamino)methylideneamino)imidazole-4-carboxamide isomerase (PRMICI), EC 5.3.1.16
   1-(5-Phosphoribosyl)-5-[(5-phosphoribosylamino)methylideneamino]imidazole-4-carboxamide => 5-[(5-phospho-1-deoxyribulos-1-ylamino)methylideneamino]-1-(5-phosphoribosyl)imidazole-4-carboxamide  (cytosol)
   Genes: HIS6 [YIL020C]

7. Imidazole-glycerol-3-phosphate synthase (IG3PS), EC 2.4.2.-, 4.1.3.-, 4.3.2.
   L-Glutamine + 5-[(5-phospho-1-deoxyribulos-1-ylamino)methylideneamino]-1-(5-phosphoribosyl)imidazole-4-carboxamide => 5-Amino-1-(5-Phospho-D-ribosyl)imidazole-4-carboxamide + D-erythro-1-(Imidazol-4-yl)glycerol 3-phosphate + L-Glutamate + H+  (cytosol)
   Genes: HIS7 [YBR248C]

8. Imidazoleglycerol-phosphate dehydratase (IGPDH), EC 4.2.1.19
   D-erythro-1-(Imidazol-4-yl)glycerol 3-phosphate => H2O + 3-(Imidazol-4-yl)-2-oxopropyl phosphate  (cytosol)
   Genes: HIS3 [YOR202W]

9. Histidinol-phosphate transaminase (HSTPT), EC 2.6.1.9
   L-Glutamate + 3-(Imidazol-4-yl)-2-oxopropyl phosphate => 2-Oxoglutarate + L-Histidinol phosphate  (cytosol)
   Genes: HIS5 [YIL116W]

10. Histidinol-phosphatase (HISTP), EC 3.1.3.15
   H2O + L-Histidinol phosphate => L-Histidinol + Phosphate  (cytosol)
   Genes: HIS2 [YFR025C]

11. Histidinol dehydrogenase (HISTD), EC 1.1.1.23
   H2O + L-Histidinol + 2 NAD+ => 3 H+ + L-Histidine + 2 NADH  (cytosol)
   Genes: HIS4 [YCL030C]

12. HnRNP arginine N methyltransferase (ARMT), EC 2.1.1.-
   S-Adenosyl-L-methionine + L-Histidine => N pai Methyl L histidine + S-Adenosyl-L-homocysteine + H+  (cytosol)
   Genes: HMT1 [YBR034C]